lane122s000532_bin.1.p (franciscozorrilla/soil_auxo): Nucleotides and nucleic acids
Organism: an organism or community that the file does not name
12 reactions and 6 genes.
The model file names no subsystems; reactions are grouped by the subsystem or pathway that their identifiers have in BiGG, VMH, KEGG or MetaCyc, so a group may be only a fragment of its pathway.

reaction | equation | compartment | EC | gene rule | PMID
3NUCLE1: 3  nucleotidase  3  AMP | 3 AMP + H2O <-> Adenosine + Phosphate | cytosol | 3.1.3.6 | NODE_1_length_1542392_cov_147_430823_762 | -
3NUCLE2: 3  nucleotidase  3  UMP | 3 UMP + H2O <-> Phosphate + Uridine | cytosol | 3.1.3.6 | NODE_1_length_1542392_cov_147_430823_762 | -
3NUCLE3: 3  nucleotidase  3  cMP | 3 CMP + H2O <-> Cytidine + Phosphate | cytosol | 3.1.3.6 | NODE_1_length_1542392_cov_147_430823_762 | -
3NUCLE4: 3  nucleotidase  guanosine 3  phosphate | Guanosine 3 phosphate + H2O <-> Guanosine + Phosphate | cytosol | 3.1.3.6 | NODE_1_length_1542392_cov_147_430823_762 | -
NADK1: NAD kinase  GTP | GTP + Nicotinamide adenine dinucleotide -> GDP + H+ + Nicotinamide adenine dinucleotide phosphate | cytosol | 2.7.1.23 | NODE_2_length_1413223_cov_135_813849_328 | -
NADK2: NAD kinase  dATP | DATP + Nicotinamide adenine dinucleotide -> DADP + H+ + Nicotinamide adenine dinucleotide phosphate | cytosol | 2.7.1.23 | NODE_2_length_1413223_cov_135_813849_328 | -
NADK3: NAD kinase  dGTP | DGTP + Nicotinamide adenine dinucleotide -> DGDP + H+ + Nicotinamide adenine dinucleotide phosphate | cytosol | 2.7.1.23 | NODE_2_length_1413223_cov_135_813849_328 | -
NADK4: NAD kinase  dCTP | DCTP + Nicotinamide adenine dinucleotide -> DCDP + H+ + Nicotinamide adenine dinucleotide phosphate | cytosol | 2.7.1.23 | NODE_2_length_1413223_cov_135_813849_328 | -
NADK5: NAD kinase  dTTP | DTTP + Nicotinamide adenine dinucleotide -> DTDP + H+ + Nicotinamide adenine dinucleotide phosphate | cytosol | 2.7.1.23 | NODE_2_length_1413223_cov_135_813849_328 | -
PRFGS_1: Phosphoribosylformylglycinamidine synthase | ATP + N2-Formyl-N1-(5-phospho-D-ribosyl)glycinamide + L-Glutamine + H2O -> ADP + 2-(Formamido)-N1-(5-phospho-D-ribosyl)acetamidine + L-Glutamate + 2 H+ + Phosphate | cytosol | 6.3.5.3 | NODE_9_length_135280_cov_162_170285_111 and NODE_9_length_135280_cov_162_170285_112 and NODE_9_length_135280_cov_162_170285_113 | -
PRAIS_1: Phosphoribosylaminoimidazole synthetase | ATP + 2-(Formamido)-N1-(5-phospho-D-ribosyl)acetamidine -> ADP + 5-amino-1-(5-phospho-D-ribosyl)imidazole + H+ + Phosphate | cytosol | 6.3.3.1 | NODE_9_length_135280_cov_162_170285_109 | -
URIC: Uricase | 2 H2O + O2 + Urate -> Allantoin + CO2 + Hydrogen peroxide | cytosol | 1.7.3.3 | - | -